NT5020 (franciscozorrilla/melanie_screen_GEMs): Cofactor and Prosthetic Group Biosynthesis
Organism: an organism or community that the file does not name
110 reactions and 85 genes.
The model file names no subsystems; reactions are grouped by the subsystem or pathway that their identifiers have in BiGG, VMH, KEGG or MetaCyc, so a group may be only a fragment of its pathway.

1. 4-Hydroxy-L-threonine kinase, EC 2.7.1
   4-Hydroxy-L-threonine + ATP -> ADP + H+ + O-Phospho-4-hydroxy-L-threonine  (cytosol)

2. Pyridoxine 5'-phosphate synthase
   1-deoxy-D-xylulose 5-phosphate + NAD+ + O-Phospho-4-hydroxy-L-threonine -> CO2 + H+ + 2 H2O + NADH + Pyridoxine 5'-phosphate + Phosphate  (cytosol)
   Genes: NC_014370_1_948

3. Pyridoxine 5'-phosphate oxidase, EC 1.4.3.5
   O2 + Pyridoxine 5'-phosphate -> Hydrogen peroxide + Pyridoxal 5'-phosphate  (cytosol)
   Genes: NC_014370_1_391

4. D-alanine transaminase
   D-Alanine + Pyridoxal 5'-phosphate -> Pyridoxamine 5'-phosphate + Pyruvate  (cytosol)
   Genes: NC_014370_1_629

5. Hypothetical enyme, EC 3.1.3.74
   H2O + Pyridoxamine 5'-phosphate -> Phosphate + Pyridoxamine  (cytosol)

6. Pyridoxamine kinase, EC 2.7.1.35
   ATP + Pyridoxamine -> ADP + H+ + Pyridoxamine 5'-phosphate  (cytosol)
   Genes: NC_014370_1_1324

7. Pyridoxamine 5'-phosphate oxidase, EC 1.4.3.5
   H2O + O2 + Pyridoxamine 5'-phosphate -> Hydrogen peroxide + Ammonium + Pyridoxal 5'-phosphate  (cytosol)
   Genes: NC_014370_1_391

8. Alanine transaminase
   L-Alanine + Pyridoxal 5'-phosphate -> Pyridoxamine 5'-phosphate + Pyruvate  (cytosol)
   Genes: NC_014370_1_629

9. 1-deoxy-D-xylulose 5-phosphate synthase, EC 2.2.1.7
   Glyceraldehyde 3-phosphate + H+ + Pyruvate -> CO2 + 1-deoxy-D-xylulose 5-phosphate  (cytosol)
   Genes: NC_014370_1_1152

10. 1-deoxy-D-xylulose reductoisomerase, EC 1.1.1.267
   1-deoxy-D-xylulose 5-phosphate + H+ + NADPH -> 2-C-methyl-D-erythritol 4-phosphate + NADP+  (cytosol)
   Genes: NC_014370_1_263

11. 2-C-methyl-D-erythritol 4-phosphate cytidylyltransferase, EC 2.7.7.60
   2-C-methyl-D-erythritol 4-phosphate + CTP + H+ -> 4-(cytidine 5'-diphospho)-2-C-methyl-D-erythritol + Diphosphate  (cytosol)
   Genes: NC_014370_1_150 or NC_014370_1_253

12. 4-(cytidine 5'-diphospho)-2-C-methyl-D-erythritol kinase, EC 2.7.1.148
   4-(cytidine 5'-diphospho)-2-C-methyl-D-erythritol + ATP -> 2-phospho-4-(cytidine 5'-diphospho)-2-C-methyl-D-erythritol + ADP + H+  (cytosol)
   Genes: NC_014371_1_362

13. 2-C-methyl-D-erythritol 2,4-cyclodiphosphate synthase, EC 4.6.1.12
   2-phospho-4-(cytidine 5'-diphospho)-2-C-methyl-D-erythritol -> 2-C-methyl-D-erythritol 2,4-cyclodiphosphate + CMP  (cytosol)
   Genes: NC_014370_1_116

14. 2C-methyl-D-erythritol 2,4 cyclodiphosphate dehydratase
   2-C-methyl-D-erythritol 2,4-cyclodiphosphate + 2 Flavodoxin reduced + H+ -> 2 Flavodoxin semi oxidized + 1-hydroxy-2-methyl-2-(E)-butenyl 4-diphosphate + H2O  (cytosol)
   Genes: NC_014370_1_537

15. 1-hydroxy-2-methyl-2-(E)-butenyl 4-diphosphate reductase (dmpp), EC 1.17.1.2
   H+ + 1-hydroxy-2-methyl-2-(E)-butenyl 4-diphosphate + NADH -> Dimethylallyl diphosphate + H2O + NAD+  (cytosol)
   Genes: NC_014371_1_136 or NC_014371_1_84

16. Dimethylallyltranstransferase, EC 2.5.1.1
   Dimethylallyl diphosphate + Isopentenyl diphosphate -> Geranyl diphosphate + Diphosphate  (cytosol)
   Genes: NC_014370_1_38 or NC_014371_1_778

17. Geranyltranstransferase, EC 2.5.1.10
   Geranyl diphosphate + Isopentenyl diphosphate -> Farnesyl diphosphate + Diphosphate  (cytosol)
   Genes: NC_014370_1_38 or NC_014371_1_778

18. Octaprenyl pyrophosphate synthase, EC 2.5.1.90
   Farnesyl diphosphate + 5 Isopentenyl diphosphate -> All-trans-Octaprenyl diphosphate + 5 Diphosphate  (cytosol)
   Genes: NC_014370_1_38

19. 1,4-dihydroxy-2-naphthoate octaprenyltransferase
   1,4-Dihydroxy-2-naphthoate + All-trans-Octaprenyl diphosphate -> 2-Demethylmenaquinone 8 + CO2 + H+ + Diphosphate  (cytosol)
   Genes: NC_014371_1_734

20. 1,4-dihydroxy-2-naphthoate octaprenyltransferase, EC 2.5.1.74
   1,4-Dihydroxy-2-naphthoate + H+ + All-trans-Octaprenyl diphosphate -> 2-Demethylmenaquinol 8 + CO2 + Diphosphate  (cytosol)
   Genes: NC_014371_1_734

21. S-adenosylmethione:2-demthylmenaquinole methyltransferase (menaquinone 8), EC 2.1.1.163
   2-Demethylmenaquinol 8 + S-Adenosyl-L-methionine -> S-Adenosyl-L-homocysteine + H+ + Menaquinol 8  (cytosol)
   Genes: NC_014371_1_315

22. Undecaprenyl diphosphate synthase, EC 2.5.1, 2.5.1.31, 2.5.1.
   Farnesyl diphosphate + 8 Isopentenyl diphosphate -> 8 Diphosphate + Undecaprenyl diphosphate  (cytosol)
   Genes: NC_014370_1_1373

23. 1-hydroxy-2-methyl-2-(E)-butenyl 4-diphosphate reductase (ipdp), EC 1.17.1.2
   H+ + 1-hydroxy-2-methyl-2-(E)-butenyl 4-diphosphate + NADH -> H2O + Isopentenyl diphosphate + NAD+  (cytosol)
   Genes: NC_014371_1_136 or NC_014371_1_84

24. Thiazole phosphate synthesis
   ATP + L-Cysteine + 1-deoxy-D-xylulose 5-phosphate + L-Tyrosine -> 4-Methyl-5-(2-phosphoethyl)-thiazole + L-Alanine + AMP + CO2 + H+ + H2O + Diphosphate + 4-Hydroxy-benzyl alcohol  (cytosol)
   Genes: NC_014370_1_1175 or NC_014370_1_151

25. Thiamine-phosphate diphosphorylase, EC 2.5.1.3
   2-Methyl-4-amino-5-hydroxymethylpyrimidine diphosphate + 4-Methyl-5-(2-phosphoethyl)-thiazole + H+ -> Diphosphate + Thiamin monophosphate  (cytosol)
   Genes: NC_014370_1_791 or NC_014370_1_792

26. Thiamine-phosphate kinase, EC 2.7.4.16
   ATP + Thiamin monophosphate -> ADP + Thiamine diphosphate  (cytosol)
   Genes: NC_014370_1_839

27. 2-oxoglutarate decarboxylase, EC 4.1.1.71
   2-Oxoglutarate + H+ + Thiamine diphosphate -> CO2 + Succinate semialdehyde-thiamin diphosphate anion  (cytosol)
   Genes: NC_014370_1_1059

28. 2-succinyl-6-hydroxy-2,4-cyclohexadiene 1-carboxylate synthase
   Isochorismate + Succinate semialdehyde-thiamin diphosphate anion -> 2-Succinyl-6-hydroxy-2,4-cyclohexadiene-1-carboxylate + Pyruvate + Thiamine diphosphate  (cytosol)
   Genes: NC_014370_1_1059

29. O-succinylbenzoate-CoA synthase, EC 4.2.1.113
   2-Succinyl-6-hydroxy-2,4-cyclohexadiene-1-carboxylate -> H2O + O-Succinylbenzoate  (cytosol)
   Genes: NC_014370_1_1062

30. O-succinylbenzoate-CoA ligase, EC 6.2.1.26
   ATP + CoA + O-Succinylbenzoate -> AMP + Diphosphate + O-Succinylbenzoyl-CoA  (cytosol)
   Genes: NC_014370_1_1063 or NC_014370_1_367

31. Naphthoate synthase, EC 4.1.3.36
   O-Succinylbenzoyl-CoA -> CoA + 1,4-Dihydroxy-2-naphthoate  (cytosol)
   Genes: NC_014370_1_1060

32. Pyridoxal 5-phosphate phosphatase, EC 3.1.3.74
   H2O + Pyridoxal 5'-phosphate -> Phosphate + Pyridoxal  (cytosol)
   Genes: NC_014370_1_388 or NC_014371_1_302

33. Pyridoxal kinase, EC 2.7.1.35
   ATP + Pyridoxal -> ADP + H+ + Pyridoxal 5'-phosphate  (cytosol)
   Genes: NC_014370_1_1324

34. Pyridoxine 5-phosphate phosphatase, EC 3.1.3.74
   H2O + Pyridoxine 5'-phosphate -> Phosphate + Pyridoxine  (cytosol)
   Genes: NC_014370_1_388

35. Pyridoxine kinase, EC 2.7.1.35
   ATP + Pyridoxine -> ADP + H+ + Pyridoxine 5'-phosphate  (cytosol)
   Genes: NC_014370_1_1324

36. 4-amino-4-deoxychorismate synthase, EC 2.6.1.85
   Chorismate + L-Glutamine -> 4-amino-4-deoxychorismate + L-Glutamate  (cytosol)
   Genes: NC_014370_1_20 or NC_014370_1_930 or (NC_014370_1_20 and NC_014370_1_930)

37. 4-aminobenzoate synthase, EC 4.1.3.38
   4-amino-4-deoxychorismate -> 4-Aminobenzoate + H+ + Pyruvate  (cytosol)
   Genes: NC_014370_1_19 or NC_014370_1_20 or NC_014371_1_337

38. Dihydropteroate synthase, EC 2.5.1.15
   4-Aminobenzoate + 6-hydroxymethyl-dihydropterin pyrophosphate -> Dihydropteroate + Diphosphate  (cytosol)
   Genes: NC_014370_1_1223

39. Dihydrofolate synthase, EC 6.3.2.17
   ATP + Dihydropteroate + L-Glutamate -> ADP + 7,8-Dihydrofolate + H+ + Phosphate  (cytosol)
   Genes: NC_014371_1_870

40. Dihydrofolate reductase, EC 1.5.1.3
   7,8-Dihydrofolate + H+ + NADPH <-> NADP+ + 5,6,7,8-Tetrahydrofolate  (cytosol)
   Genes: NC_014371_1_408

41. Glutamyl-tRNA synthetase, EC 6.1.1.24
   ATP + L-Glutamate + TRNA (Glu) -> AMP + L-Glutamyl-tRNA(Glu) + Diphosphate  (cytosol)
   Genes: NC_014370_1_286

42. Glutamyl-tRNA reductase, EC 1.2.1.70
   L-Glutamyl-tRNA(Glu) + H+ + NADPH -> L-Glutamate 1-semialdehyde + NADP+ + TRNA (Glu)  (cytosol)

43. Glutamate-1-semialdehyde aminotransferase, EC 5.4.3.8
   L-Glutamate 1-semialdehyde <-> 5-Amino-4-oxopentanoate  (cytosol)

44. Porphobilinogen synthase, EC 4.2.1.24
   2 5-Amino-4-oxopentanoate -> H+ + 2 H2O + Porphobilinogen  (cytosol)

45. Hydroxymethylbilane synthase, EC 4.3.1.8
   H2O + 4 Porphobilinogen -> Hydroxymethylbilane + 4 Ammonium  (cytosol)

46. Uroporphyrinogen-III synthase, EC 4.2.1.75
   Hydroxymethylbilane -> H2O + Uroporphyrinogen III  (cytosol)

47. Uroporphyrinogen decarboxylase (uroporphyrinogen III), EC 4.1.1.37
   4 H+ + Uroporphyrinogen III -> 4 CO2 + Coproporphyrinogen III  (cytosol)

48. Coproporphyrinogen oxidase (O2 required), EC 1.3.3.3
   Coproporphyrinogen III + 2 H+ + O2 -> 2 CO2 + 2 H2O + Protoporphyrinogen IX  (cytosol)
   Genes: NC_014370_1_207 or NC_014370_1_585 or NC_014371_1_188

49. Protoporphyrinogen oxidase (aerobic), EC 1.3.3.4
   1.5 O2 + Protoporphyrinogen IX -> 3 H2O + Protoporphyrin  (cytosol)
   Genes: NC_014370_1_1304

50. Ferrochelatase, EC 4.99.1.1
   Fe2+ + Protoporphyrin -> 2 H+ + Protoheme  (cytosol)

51. Oxygen Independent coproporphyrinogen-III oxidase, EC 1.3.99.22
   2 S-Adenosyl-L-methionine + Coproporphyrinogen III -> 2 CO2 + 2 5'-Deoxyadenosine + 2 L-Methionine + Protoporphyrinogen IX  (cytosol)
   Genes: NC_014370_1_207

52. 5'-deoxyadenosine nuclosidase
   5'-Deoxyadenosine + H2O -> 5'-deoxyribose + Adenine  (cytosol)
   Genes: NC_014371_1_966

53. 4-amino-2-methyl-5-phosphomethylpyrimidine synthetase
   5-amino-1-(5-phospho-D-ribosyl)imidazole + H2O -> 4-Amino-2-methyl-5-phosphomethylpyrimidine + 2 Formate + 4 H+  (cytosol)
   Genes: NC_014370_1_793

54. Phosphomethylpyrimidine kinase, EC 2.7.4.7
   4-Amino-2-methyl-5-phosphomethylpyrimidine + ATP -> 2-Methyl-4-amino-5-hydroxymethylpyrimidine diphosphate + ADP  (cytosol)
   Genes: NC_014370_1_791

55. 2-Methyl-4-amino-5-hydroxymethylpyrimidine diphosphatase
   2-Methyl-4-amino-5-hydroxymethylpyrimidine diphosphate + H2O -> 4-Amino-2-methyl-5-phosphomethylpyrimidine + H+ + Phosphate  (cytosol)
   Genes: NC_014371_1_302

56. 4-amino-2-methyl-5-phosphomethylpyrimidine synthetase
   5-amino-1-(5-phospho-D-ribosyl)imidazole + H2O + NAD+ -> 4-Amino-2-methyl-5-phosphomethylpyrimidine + 2 Formate + 3 H+ + NADH  (cytosol)
   Genes: NC_014370_1_793

57. Aspartate 1-decarboxylase, EC 4.1.1.15
   L-Aspartate + H+ -> Beta-Alanine + CO2  (cytosol)
   Genes: NC_014371_1_488

58. Pantothenate synthase, EC 6.3.2.1
   Beta-Alanine + ATP + (R)-Pantoate -> AMP + H+ + (R)-Pantothenate + Diphosphate  (cytosol)
   Genes: NC_014371_1_489

59. Pantothenate kinase, EC 2.7.1.33
   ATP + (R)-Pantothenate -> D-4'-Phosphopantothenate + ADP + H+  (cytosol)
   Genes: NC_014371_1_508 or NC_014371_1_742

60. Phosphopantothenate-cysteine ligase, EC 6.3.2.5
   D-4'-Phosphopantothenate + CTP + L-Cysteine -> N-((R)-4-Phosphopantothenoyl)-L-cysteine + CMP + H+ + Diphosphate  (cytosol)
   Genes: NC_014370_1_681

61. Phosphopantothenoylcysteine decarboxylase, EC 4.1.1.36
   N-((R)-4-Phosphopantothenoyl)-L-cysteine + H+ -> CO2 + Pantetheine 4'-phosphate  (cytosol)
   Genes: NC_014370_1_681

62. Pantetheine-phosphate adenylyltransferase, EC 2.7.7.3
   ATP + H+ + Pantetheine 4'-phosphate -> Dephospho-CoA + Diphosphate  (cytosol)
   Genes: NC_014370_1_60

63. Dephospho-CoA kinase, EC 2.7.1.24
   ATP + Dephospho-CoA -> ADP + CoA + H+  (cytosol)
   Genes: NC_014370_1_1038

64. L-aspartate oxidase, EC 1.4.3.16
   L-Aspartate + O2 -> H+ + Hydrogen peroxide + Iminoaspartate  (cytosol)

65. Quinolinate synthase, EC 2.5.1.72
   Dihydroxyacetone phosphate + Iminoaspartate -> 2 H2O + Phosphate + Quinolinate  (cytosol)
   Genes: NC_014371_1_553

66. Nicotinate-nucleotide diphosphorylase (carboxylating), EC 2.4.2.19
   2 H+ + 5-Phospho-alpha-D-ribose 1-diphosphate + Quinolinate -> CO2 + Nicotinate D-ribonucleotide + Diphosphate  (cytosol)
   Genes: NC_014371_1_552

67. Biotin synthase, EC 2.8.1.6
   Dethiobiotin + 2 Sulfur <-> Biotin + Hydrogen sulfide  (cytosol)

68. 3,4-Dihydroxy-2-butanone-4-phosphate synthase, EC 4.1.99.12
   D-Ribulose 5-phosphate -> 3,4-dihydroxy-2-butanone 4-phosphate + Formate + H+  (cytosol)
   Genes: NC_014370_1_413

69. Riboflavin synthase, EC 2.5.1.78
   4-(1-D-Ribitylamino)-5-aminouracil + 3,4-dihydroxy-2-butanone 4-phosphate -> 6,7-Dimethyl-8-(1-D-ribityl)lumazine + 2 H2O + Phosphate  (cytosol)
   Genes: NC_014371_1_307 or NC_014371_1_532 or (NC_014371_1_307 and NC_014371_1_532)

70. Riboflavin synthase, EC 2.5.1.9
   2 6,7-Dimethyl-8-(1-D-ribityl)lumazine -> 4-(1-D-Ribitylamino)-5-aminouracil + Riboflavin  (cytosol)
   Genes: NC_014371_1_307 or NC_014371_1_532 or (NC_014371_1_307 and NC_014371_1_532)

71. Flavin reductase, EC 1.5.1.41
   H+ + NADPH + Riboflavin -> NADP+ + Reduced riboflavin  (cytosol)
   Genes: NC_014370_1_541

72. Flavin reductase (NAD), EC 1.5.1.41
   H+ + NADH + Riboflavin -> NAD+ + Reduced riboflavin  (cytosol)
   Genes: NC_014370_1_541

73. Riboflavin kinase, EC 2.7.1.26
   ATP + Riboflavin -> ADP + FMN + H+  (cytosol)
   Genes: NC_014371_1_823

74. FMN adenylyltransferase, EC 2.7.7.2
   ATP + FMN + H+ -> FAD + Diphosphate  (cytosol)
   Genes: NC_014371_1_823

75. FMN reductase, EC 1.5.1.39
   FMN + H+ + NADPH -> Reduced FMN + NADP+  (cytosol)

76. GDP diphosphokinase, EC 2.7.6.5
   ATP + GDP -> AMP + H+ + Guanosine 3',5'-bis(diphosphate)  (cytosol)
   Genes: NC_014370_1_1088 or NC_014371_1_346

77. Guanosine-3',5'-bis(diphosphate) 3'-diphosphatase, EC 3.1.7.2
   H2O + Guanosine 3',5'-bis(diphosphate) -> GDP + Diphosphate  (cytosol)
   Genes: NC_014370_1_1088 or NC_014371_1_269

78. Glutathione oxidoreductase, EC 1.8.1.7
   Oxidized glutathione + H+ + NADPH <-> 2 Reduced glutathione + NADP+  (cytosol)

79. GTP cyclohydrolase I, EC 3.5.4.16
   GTP + H2O -> 2-Amino-4-hydroxy-6-(erythro-1,2,3-trihydroxypropyl)dihydropteridine triphosphate + Formate + H+  (cytosol)
   Genes: NC_014370_1_1024 or NC_014370_1_477

80. Dihydroneopterin triphosphate pyrophosphatase, EC 3.6.1.67
   2-Amino-4-hydroxy-6-(erythro-1,2,3-trihydroxypropyl)dihydropteridine triphosphate + H2O -> Dihydroneopterin monophosphate + H+ + Diphosphate  (cytosol)
   Genes: NC_014370_1_1193 or NC_014370_1_556

81. Dihydroneopterin monophosphate dephosphorylase, EC 3.6.1.-
   Dihydroneopterin monophosphate + H2O -> Dihydroneopterin + Phosphate  (cytosol)
   Genes: NC_014370_1_1193 or NC_014371_1_988

82. Dihydroneopterin aldolase reversible, EC 4.1.2.25
   Dihydroneopterin <-> 6-hydroxymethyl dihydropterin + Glycolaldehyde  (cytosol)
   Genes: NC_014371_1_1039

83. 6-hydroxymethyl-dihydropterin pyrophosphokinase, EC 2.7.6.3
   6-hydroxymethyl dihydropterin + ATP -> 6-hydroxymethyl-dihydropterin pyrophosphate + AMP + H+  (cytosol)

84. GTP cyclohydrolase II (25drapp), EC 3.5.4.25
   GTP + 3 H2O -> 2,5-Diamino-6-(ribosylamino)-4-(3H)-pyrimidinone 5'-phosphate + Formate + 2 H+ + Diphosphate  (cytosol)
   Genes: NC_014370_1_413

85. Diaminohydroxyphosphoribosylaminopryrimidine deaminase (25drapp), EC 3.5.4.26
   2,5-Diamino-6-(ribosylamino)-4-(3H)-pyrimidinone 5'-phosphate + H+ + H2O -> 5-Amino-6-(5'-phosphoribosylamino)uracil + Ammonium  (cytosol)
   Genes: NC_014370_1_1305

86. 5-amino-6-(5-phosphoribosylamino)uracil reductase, EC 1.1.1.193
   5-Amino-6-(5'-phosphoribosylamino)uracil + H+ + NADPH -> 5-Amino-6-(5'-phosphoribitylamino)uracil + NADP+  (cytosol)
   Genes: NC_014370_1_1305 or (NC_014371_1_307 and NC_014371_1_532)

87. Pyrimidine phosphatase, EC 3.1.3.-
   5-Amino-6-(5'-phosphoribitylamino)uracil + H2O -> 4-(1-D-Ribitylamino)-5-aminouracil + Phosphate  (cytosol)
   Genes: NC_014371_1_307 and NC_014371_1_532

88. GTP diphosphokinase, EC 2.7.6.5
   ATP + GTP -> AMP + Guanosine 3'-diphosphate 5'-triphosphate + H+  (cytosol)
   Genes: NC_014370_1_1088 or NC_014371_1_346

89. Guanosine 3'-diphosphate 5'-triphosphate 3'-diphosphatase, EC 3.1.7.2
   Guanosine 3'-diphosphate 5'-triphosphate + H2O -> GTP + Diphosphate  (cytosol)
   Genes: NC_014370_1_1088 or NC_014371_1_269

90. Hydroxymethylpyrimidine kinase (ATP), EC 2.7.1.49
   4-Amino-5-hydroxymethyl-2-methylpyrimidine + ATP -> 4-Amino-2-methyl-5-phosphomethylpyrimidine + ADP + H+  (cytosol)
   Genes: NC_014370_1_1324 or NC_014370_1_791

91. Isochorismate synthase, EC 5.4.4.2
   Chorismate <-> Isochorismate  (cytosol)
   Genes: NC_014370_1_1058

92. Lipoyl(octanoyl) transferase
   H+ + Octanoyl-ACP (n-C8:0ACP) -> Acyl carrier protein + Octanoate (protein bound)  (cytosol)

93. Lipoate synthase
   [4Fe-4S] iron-sulfur cluster + 2 S-Adenosyl-L-methionine + H+ + NAD+ + Octanoate (protein bound) -> [2Fe-2S] iron-sulfur cluster + 2 5'-Deoxyadenosine + 2 Fe2+ + Lipoate (protein bound) + 2 L-Methionine + NADH  (cytosol)
   Genes: NC_014370_1_1182

94. Biotin synthase
   [2Fe-2S] iron-sulfur cluster + S-Adenosyl-L-methionine + Dethiobiotin -> [2Fe-1S] desulfurated iron-sulfur cluster + Biotin + 5'-Deoxyadenosine + H+ + L-Methionine  (cytosol)

95. SUF [2Fe-2S] regeneration
   [2Fe-1S] desulfurated iron-sulfur cluster + ATP + H2O + SufBCD scaffold complex + SufSE with bound sulfur -> ADP + 5 H+ + Phosphate + SufBCD with bound [2Fe-2S] cluster + SufSE sulfur acceptor complex  (cytosol)
   Genes: (NC_014370_1_1405 and NC_014370_1_179 and NC_014370_1_180) or (NC_014370_1_1405 and NC_014370_1_177 and NC_014370_1_179 and NC_014370_1_180) or (NC_014370_1_1405 and NC_014370_1_179 and NC_014370_1_180 and NC_014370_1_181) or (NC_014370_1_1405 and NC_014370_1_177 and NC_014370_1_179 and NC_014370_1_180 and NC_014370_1_181)

96. SUF [2Fe-2S] Synthesis II
   ATP + FADH2 + 2 Fe2+ + H2O + SufBCD with bound [2Fe-2S] cluster + 2 SufSE with bound sulfur -> ADP + FAD + 7 H+ + Phosphate + SufBCD with two bound [2Fe-2S] clusters + 2 SufSE sulfur acceptor complex  (cytosol)
   Genes: (NC_014370_1_1405 and NC_014370_1_179 and NC_014370_1_180) or (NC_014370_1_1405 and NC_014370_1_177 and NC_014370_1_179 and NC_014370_1_180) or (NC_014370_1_1405 and NC_014370_1_179 and NC_014370_1_180 and NC_014370_1_181) or (NC_014370_1_1405 and NC_014370_1_177 and NC_014370_1_179 and NC_014370_1_180 and NC_014370_1_181)

97. SUF [4Fe-4S] Reduction
   FADH2 + 2 H+ + SufBCD with two bound [2Fe-2S] clusters -> FAD + SufBCD with bound [4Fe-4S] cluster  (cytosol)
   Genes: (NC_014370_1_179 and NC_014370_1_180) or (NC_014370_1_177 and NC_014370_1_179 and NC_014370_1_180)

98. SUF [4Fe-4S] Transfer
   4 H+ + SufBCD with bound [4Fe-4S] cluster -> [4Fe-4S] iron-sulfur cluster + SufBCD scaffold complex  (cytosol)
   Genes: NC_014370_1_177 and NC_014370_1_179 and NC_014370_1_180

99. Iron-sulfur cluster damage (peroxide, spontaneous)
   2 [4Fe-4S] iron-sulfur cluster + 2 H+ + Hydrogen peroxide -> 2 [3Fe-4S] damaged iron-sulfur cluster + 2 Fe3+ + 2 H2O  (cytosol)
   Genes: none (spontaneous)

100. Iron-sulfur cluster repair
   [3Fe-4S] damaged iron-sulfur cluster + Fe2+ -> [4Fe-4S] iron-sulfur cluster  (cytosol)
   Genes: NC_014370_1_1031

101. SUF Cysteine desulfuration
   L-Cysteine + SufSE sulfur acceptor complex -> L-Alanine + SufSE with bound sulfur  (cytosol)
   Genes: NC_014370_1_1405 or (NC_014370_1_1405 and NC_014370_1_181)

102. SUF [2Fe-2S] Transfer
   4 H+ + SufBCD with bound [2Fe-2S] cluster -> [2Fe-2S] iron-sulfur cluster + SufBCD scaffold complex  (cytosol)
   Genes: NC_014370_1_177 and NC_014370_1_179 and NC_014370_1_180

103. 3-methyl-2-oxobutanoate hydroxymethyltransferase, EC 2.1.2.11
   3-Methyl-2-oxobutanoate + H2O + 5,10-Methylenetetrahydrofolate -> 2-Dehydropantoate + 5,6,7,8-Tetrahydrofolate  (cytosol)
   Genes: NC_014371_1_440

104. 2-dehydropantoate 2-reductase, EC 1.1.1.169
   2-Dehydropantoate + H+ + NADPH -> NADP+ + (R)-Pantoate  (cytosol)

105. NAD diphosphatase, EC 3.6.1.9
   H2O + NAD+ -> AMP + 2 H+ + NMN  (cytosol)
   Genes: NC_014370_1_555 or NC_014370_1_599

106. Nicotinamide-nucleotide adenylyltransferase, EC 2.7.7.18
   ATP + H+ + NMN -> NAD+ + Diphosphate  (cytosol)
   Genes: NC_014370_1_138 or NC_014370_1_256

107. NAD kinase, EC 2.7.1.23
   ATP + NAD+ -> ADP + H+ + NADP+  (cytosol)
   Genes: NC_014370_1_152

108. NAD synthase (nh3), EC 6.3.1.5
   ATP + Deamino-NAD+ + Ammonium -> AMP + H+ + NAD+ + Diphosphate  (cytosol)
   Genes: NC_014371_1_424

109. Nicotinamidase, EC 3.5.1.19
   H2O + Nicotinamide -> Nicotinate + Ammonium  (cytosol)
   Genes: NC_014370_1_531

110. Nicotinic acid mononucleotide pyrophosphorylase, EC 6.3.4.21
   ATP + H2O + Nicotinate + 5-Phospho-alpha-D-ribose 1-diphosphate -> ADP + Nicotinate D-ribonucleotide + Phosphate + Diphosphate  (cytosol)
   Genes: NC_014370_1_765

Genes: NC_014371_1_302, NC_014371_1_966, NC_014370_1_19, NC_014370_1_20, NC_014371_1_337, NC_014370_1_930, NC_014370_1_629, NC_014371_1_315, NC_014370_1_793, NC_014370_1_1305, NC_014371_1_307, NC_014371_1_532, NC_014371_1_488, NC_014371_1_362, NC_014370_1_207, NC_014370_1_585, NC_014371_1_188, NC_014370_1_413, NC_014371_1_408, NC_014371_1_870, NC_014371_1_734, NC_014371_1_1039, NC_014370_1_1223, NC_014370_1_38, NC_014371_1_778, NC_014371_1_136, NC_014371_1_84, NC_014370_1_1193, NC_014371_1_988, NC_014370_1_556, NC_014370_1_1038, NC_014370_1_263, NC_014370_1_1152, NC_014370_1_1031, NC_014370_1_541, NC_014371_1_823, NC_014370_1_1088, NC_014371_1_346, NC_014371_1_269, NC_014370_1_286, NC_014370_1_1024, NC_014370_1_477, NC_014370_1_1324, NC_014370_1_791, NC_014370_1_1058, NC_014370_1_1182, NC_014370_1_537, NC_014370_1_116, NC_014370_1_150, NC_014370_1_253, NC_014371_1_440, NC_014370_1_555, NC_014370_1_599, NC_014370_1_152, NC_014371_1_424, NC_014370_1_765, NC_014370_1_138, NC_014370_1_256, NC_014370_1_531, NC_014371_1_552, NC_014370_1_1060, NC_014370_1_1059, NC_014371_1_489, NC_014370_1_391, NC_014370_1_948, NC_014370_1_388, NC_014371_1_508, NC_014371_1_742, NC_014370_1_681, NC_014370_1_1304, NC_014370_1_60, NC_014371_1_553, NC_014370_1_1405, NC_014370_1_179, NC_014370_1_180, NC_014370_1_177, NC_014370_1_181, NC_014370_1_1063, NC_014370_1_367, NC_014370_1_1062, NC_014370_1_1175, NC_014370_1_151, NC_014370_1_839, NC_014370_1_792, NC_014370_1_1373